A KEGG organism pathway
Organism: Stenotrophomonas maltophilia R551-3 (Prokaryotes > Bacteria > other Gammaproteobacteria > Stenotrophomonas)
The steps and any description are KEGG's general ones. This genome's genes are matched to them by orthology.

Reactions
  UDP-glucose <=> UDP-glucuronate. UDP-glucose + H2O + 2 NAD+ <=> UDP-glucuronate + 2 NADH + 2 H+ (R00286, EC 1.1.1.22). Catalysed by UDPglucose 6-dehydrogenase: Smal_2616.
  D-Glucose 1-phosphate => UDP-glucose. UTP + D-Glucose 1-phosphate <=> Diphosphate + UDP-glucose (R00289, EC 2.7.7.9). Catalysed by UTP--glucose-1-phosphate uridylyltransferase: Smal_1652.
  D-Ribulose 5-phosphate <=> D-Xylulose 5-phosphate (R01529, EC 5.1.3.1). Catalysed by ribulose-phosphate 3-epimerase: Smal_3725.

Compounds on the reference map, across all species
Pyruvate; 2-Oxoglutarate; UDP-glucose; D-Glucose 1-phosphate; Glycerone phosphate; Glycerol; UDP-glucuronate; D-Xylose; D-Glucuronate; D-Ribulose 5-phosphate; 2-Dehydro-3-deoxy-D-gluconate; D-Arabinose; D-Xylulose 5-phosphate; L-Arabinose; Glycolaldehyde; D-Ribulose; D-Xylulose; L-Xylulose; D-Galacturonate; Xylitol; 2,5-Dioxopentanoate; Pectate; Ribitol; D-Lyxose; D-Xylonate; L-Ribulose; D-Mannonate; L-Arabitol; D-Tagaturonate; 3-Dehydro-L-gulonate; Pectin; CDP-ribitol; L-Gulonate; D-Altronate; D-Fructuronate; D-Ribitol 5-phosphate; L-Ribulose 5-phosphate; L-Lyxose; D-Arabitol; D-Xylonolactone; Digalacturonate; L-Glyceraldehyde; D-Xylono-1,4-lactone; beta-D-Glucuronoside; L-Xylulose 5-phosphate; 2-Dehydro-3-deoxy-D-xylonate; 5-Dehydro-4-deoxy-D-glucuronate; (4S)-4,6-Dihydroxy-2,5-dioxohexanoate; (4R,5S)-4,5,6-Trihydroxy-2,3-dioxohexanoate; D-Glucuronate 1-phosphate; L-Xylonate; L-Lyxonate; 4-(4-Deoxy-alpha-D-gluc-4-enuronosyl)-D-galacturonate; L-Xylulose 1-phosphate; 3-Dehydro-L-gulonate 6-phosphate; L-Galactonate; 2-Dehydro-3-deoxy-L-galactonate; D-Ribulose 1-phosphate; 4-Deoxy-L-threo-hex-4-enopyranuronate

The pathway described above: Pentose and glucuronate interconversions - Stenotrophomonas maltophilia R551-3
KEGG pathway smt00040
Class: Metabolism > Carbohydrate metabolism

Related pathways
  Glycolysis / Gluconeogenesis; Citrate cycle (TCA cycle); Pentose phosphate pathway; Galactose metabolism; Ascorbate and aldarate metabolism; Amino sugar and nucleotide sugar metabolism; Glycerolipid metabolism; Inositol phosphate metabolism; Riboflavin metabolism
